EMBL GEMs Kandleria vitulina DSM 20405: Exchange and demand reactions
Organism: Kandleria vitulina DSM 20405
117 reactions.

Boundary reactions, extracellular space, both ways: D-Glucose; H2O; H+; Bicarbonate; 2 Hydroxymethyl phenol; 2-Phosphoglycolate; L-Leucine; 3-Oxoadipate; L-Alanine; Chloride; 6-Phospho-D-gluconate; L-Arabinose; 4-Aminobutanoate; Acetaldehyde; Acetate; Choline; N-Acetyl-D-mannosamine; Phosphate; Riboflavin; Ammonium; L-Malate; D-Alanine; L-Glutamine; Glycine; L-Serine; L-Threonine; L-Arginine; Cys-Gly; Maltose; Maltotriose; Starch n=1200 repeat units (300 repeat units amylose, 900 repeat units amylopectin, corresponds to potatoe starch); Amylose (n=300 repeat units, alpha-1,4-glc); D Arabinose; Fe3+; Arbutin; L-Lysine; L-Aspartate; Potassium; L-Proline; Cellobiose; Methanol; Alpha Methyl D glucoside; Beta Methylglucoside; Benzoate; Calcium; Citrate; Magnesium; Mn2+; Co2+; Zinc; Succinate; Cold adapted KDO(2)-lipid (A); CO2; Coenzyme A; Cu2+; O2; L-Cystathionine; L-Glutamate; D-Lactate; Deoxyribose; D-Serine; Ethanolamine; Fe2+; Enterochelin; Fe-enterobactin; Folate; D-Fructose; Sn-Glycero-3-phosphoethanolamine; D-Glucosamine; Reduced glutathione; D-Glucuronate; Glycine betaine; Glycogen (n=1500 repeat units) (glc alpha 1,4/6 glc); Oxidized glutathione; Hydrogen peroxide; Guanine; Hydrogen sulfide; 4-Hydroxyphenylacetate; Hydroquinone; Hypoxanthine; L-Isoleucine; Lactose; L-Lactate; Two linked disacharide pentapeptide murein units (uncrosslinked, middle of chain); Two disacharide linked murein units, pentapeptide crosslinked tetrapeptide (A2pm->D-ala) (middle of chain); Three disacharide linked murein units (pentapeptide crosslinked tetrapeptide (A2pm->D-ala) tetrapeptide corsslinked tetrapeptide (A2pm->D-ala)) (middle of chain); Two disacharide linked murein units, tetrapeptide corsslinked tetrapeptide (A2pm->D-ala) (middle of chain); Three disacharide linked murein units (tetrapeptide crosslinked tetrapeptide (A2pm->D-ala) & tetrapeptide corsslinked tetrapeptide (A2pm->D-ala)) (middle of chain); Two linked disacharide pentapeptide and tetrapeptide murein units (uncrosslinked, middle of chain); Two linked disacharide tetrapeptide murein units (uncrosslinked, middle of chain); Two linked disacharide tetrapeptide and tripeptide murein units (uncrosslinked, middle of chain); Two linked disacharide pentapeptide and tripeptide murein units (uncrosslinked, middle of chain); Melibiose; Undecaprenyl diphosphate; Nitrite; N Ribosylnicotinamide C11H15N2O5; Undecaprenyl diphosphate galactose-rhamnose-mannose-abequose-acetyl; (R)-Pantothenate; Putrescine; Pullulan (n=1200 repeat units, alpha-1,4 and alph-1,6 bounds); Sulfate; L-Valine; Raffinose; Spermidine; D-Ribose; Salmochelin-S4-Fe-III; Salmochelin-S4; Salicin; D-Sorbitol; Sulfur; Sucrose; Thiamin; Trehalose; Undecaprenyl phosphate; Uracil.

Boundary reactions, cytosol, leaves the system: P-Cresol; 5'-deoxyribose.